# De Novo Triacylglycerol Biosynthesis TG(20:0/16:0/22:1(13Z)) (SMP0152603, PW154272)

Organism: Bos taurus
Category: Metabolite Pathway / Metabolic
Propagated by homology from SMP0018918

## Description
A triglyceride (TG, triacylglycerol, TAG, or triacylglyceride) is an ester derived from glycerol and three fatty acids. Triglycerides are the main constituents of body fat in humans and other animals, as well as vegetable fat. They are also present in the blood to enable the bidirectional transference of adipose fat and blood glucose from the liver, and are a major component of human skin oils. (Wikipedia) De novo biosynthesis of triglycerides is also known as the phosphatidic acid pathway, and it is mainly associated with the liver and adipose tissue. All membrane-localized enzymes are coloured dark green in the image. First, dihydroxyacetone phosphate (or glycerone phosphate) from glycolysis is used by the cytosolic enzyme glycerol-3-phosphate dehydrogenase [NAD(+)] to synthesize sn-glycerol 3-phosphate. Second, the mitochondrial outer membrane enzyme glycerol-3-phosphate acyltransferase esterifies an acyl-group to the sn-1 position of sn-glycerol 3-phosphate to form 1-acyl-sn-glycerol 3-phosphate (lysophosphatidic acid or LPA). The next three steps are localized to the endoplasmic reticulum membrane. The enzyme 1-acyl-sn-glycerol-3-phosphate acyltransferase converts LPA into phosphatidic acid (1,2-diacyl-sn-glycerol 3-phosphate) by esterifying an acyl-group to the sn-2 position of the glycerol backbone. Next, magnesium-dependent phosphatidate phosphatase catalyzes the conversion of phosphatidic acid into diacylglycerol. Last, the enzyme diacylglycerol O-acyltransferase synthesizes triacylglycerol from diacylglycerol and a fatty acyl-CoA.

## Reactions among these elements
1. PA(20:0/16:0) + Water => DG(20:0/16:0/0:0) + Phosphate; catalysed by Phosphatidate phosphatase
2. DG(20:0/16:0/0:0) + Erucoyl-CoA => TG(20:0/16:0/22:1(13Z)) + Coenzyme A; catalysed by Diacylglycerol O-acyltransferase
3. Dihydroxyacetone phosphate + NADH => Glycerol 3-phosphate + NAD; catalysed by Glycerol-3-phosphate dehydrogenase [NAD(+)], cytoplasmic (GPD1)
4. Eicosanoyl-CoA + Glycerol 3-phosphate => Coenzyme A + LysoPA(20:0/0:0); catalysed by Glycerol-3-phosphate acyltransferase (GNPAT)

## Proteins
Glycerol-3-phosphate dehydrogenase [NAD(+)], cytoplasmic (GPD1, Q5EA88)

## Metabolites
Coenzyme A; DG(20:0/16:0/0:0); Dihydroxyacetone phosphate; Eicosanoyl-CoA; Erucoyl-CoA; Glycerol 3-phosphate; Hydrogen Ion; LysoPA(20:0/0:0); NAD; NADH; PA(20:0/16:0); Phosphate; TG(20:0/16:0/22:1(13Z)); Water

## References
PMID 16305752, PMID 16276094, PMID 11860120, PMID 19393038, PMID 11827942, PMID 12077321